A KEGG organism pathway
Organism: Leifsonia sp. McL0608 (Prokaryotes > Bacteria > Actinomycetota > Leifsonia)
Projected from a reference pathway through KEGG orthologs, so not all of it need apply to this organism.
Only part of this genome's gene assignments is listed here.

## Reactions
* Enzyme N6-(dihydrolipoyl)lysine <=> Enzyme N6-(lipoyl)lysine. Enzyme N6-(dihydrolipoyl)lysine + NAD+ <=> Enzyme N6-(lipoyl)lysine + NADH + H+ (R07618, EC 1.8.1.4). Catalysed by dihydrolipoyl dehydrogenase: lpdA (AAYO93_08580).
* Succinyl-CoA <=> Succinate. ATP + Succinate + CoA <=> ADP + Orthophosphate + Succinyl-CoA (R00405, EC 6.2.1.5). Catalysed by succinyl-CoA synthetase alpha subunit: sucD (AAYO93_14460); succinyl-CoA synthetase beta subunit: sucC (AAYO93_14465).

This pathway is Citrate cycle (TCA cycle) - Leifsonia sp. McL0608.
KEGG pathway leil00020
Class: Metabolism > Carbohydrate metabolism

The citrate cycle (TCA cycle, Krebs cycle) is an important aerobic pathway for the final steps of the oxidation of carbohydrates and fatty acids. The cycle starts with acetyl-CoA, the activated form of acetate, derived from glycolysis and pyruvate oxidation for carbohydrates and from beta oxidation of fatty acids. The two-carbon acetyl group in acetyl-CoA is transferred to the four-carbon compound of oxaloacetate to form the six-carbon compound of citrate. In a series of reactions two carbons in citrate are oxidized to CO2 and the reaction pathway supplies NADH for use in the oxidative phosphorylation and other metabolic processes. The pathway also supplies important precursor metabolites including 2-oxoglutarate. At the end of the cycle the remaining four-carbon part is transformed back to oxaloacetate. According to the genome sequence data, many organisms seem to lack genes for the full cycle, but contain genes for specific segments.
